Pathway: Alanine, aspartate and glutamate metabolism - Xanthomonas sp. CFBP 8443
KEGG pathway xaf00250
Organism: Xanthomonas sp. CFBP 8443 (Prokaryotes > Bacteria > other Gammaproteobacteria > Xanthomonas)
Derived from the reference map by orthology, which does not show that the pathway is active here.
Only part of this genome's gene assignments is listed here.
Class: Metabolism > Amino acid metabolism

Reactions:
L-Glutamate <=> Ammonia + 2-Oxoglutarate. L-Glutamate + NADP+ + H2O <=> 2-Oxoglutarate + Ammonia + NADPH + H+ (R00248, EC 1.4.1.13). Catalysed by glutamate synthase (NADPH) large chain: gltB (NUG20_21120).
L-Glutamine + 2-Oxoglutarate => L-Glutamate. 2 L-Glutamate + NADP+ <=> L-Glutamine + 2-Oxoglutarate + NADPH + H+ (R00114, EC 1.4.1.13). Catalysed by glutamate synthase (NADPH) large chain: gltB.
L-Glutamine => Ammonia + L-Glutamate. L-Glutamine + H2O <=> L-Glutamate + Ammonia (R00256, EC 6.3.5.5). Catalysed by carbamoyl-phosphate synthase large subunit: carB (NUG20_10160); carbamoyl-phosphate synthase small subunit: carA (NUG20_10150).
L-Glutamine => Carbamoyl phosphate. 2 ATP + L-Glutamine + HCO3- + H2O <=> 2 ADP + Orthophosphate + L-Glutamate + Carbamoyl phosphate (R00575, EC 6.3.5.5). Catalysed by carbamoyl-phosphate synthase large subunit: carB; carbamoyl-phosphate synthase small subunit: carA.
L-Glutamine => 5-Phosphoribosylamine. 5-Phosphoribosylamine + Diphosphate + L-Glutamate <=> L-Glutamine + 5-Phospho-alpha-D-ribose 1-diphosphate + H2O (R01072, EC 2.4.2.14). Catalysed by amidophosphoribosyltransferase: purF (NUG20_05755).
(S)-1-Pyrroline-5-carboxylate <=> L-Glutamate. (S)-1-Pyrroline-5-carboxylate + NAD+ + 2 H2O <=> L-Glutamate + NADH + H+ (R00707, EC 1.2.1.88). Catalysed by RHH-type transcriptional regulator, proline utilization regulon repressor / proline dehydrogenase / delta 1-pyrroline-5-carboxylate dehydrogenase: putA (NUG20_19465).
(S)-1-Pyrroline-5-carboxylate <=> L-Glutamate. (S)-1-Pyrroline-5-carboxylate + NADP+ + 2 H2O <=> L-Glutamate + NADPH + H+ (R00708, EC 1.2.1.88). Catalysed by RHH-type transcriptional regulator, proline utilization regulon repressor / proline dehydrogenase / delta 1-pyrroline-5-carboxylate dehydrogenase: putA.
L-Alanine <=> Pyruvate. L-Alanine + 2-Oxoglutarate <=> Pyruvate + L-Glutamate (R00258, EC 2.6.1.2). Catalysed by alanine-synthesizing transaminase: NUG20_17450.
L-Aspartate <=> L-Asparagine. ATP + L-Aspartate + L-Glutamine + H2O <=> AMP + Diphosphate + L-Asparagine + L-Glutamate (R00578, EC 6.3.5.4). Catalysed by asparagine synthase (glutamine-hydrolysing): asnB (NUG20_13835).
N6-(1,2-Dicarboxyethyl)-AMP => Fumarate. N6-(1,2-Dicarboxyethyl)-AMP <=> Fumarate + AMP (R01083, EC 4.3.2.2). Catalysed by adenylosuccinate lyase: purB (NUG20_12290).
N-(L-Arginino)succinate => Fumarate. N-(L-Arginino)succinate <=> Fumarate + L-Arginine (R01086, EC 4.3.2.1). Catalysed by argininosuccinate lyase: argH (NUG20_08815).
